# Operon: Folylpolyglutamate Synthase (SMP0691185)

Organism: Bacillus subtilis
Category: Metabolite Pathway / Signaling
Propagated by homology from SMP0002205

## Summary
The folC-dedD operon in E. coli contains two genes that are involved in various processes in the cell. There are currently no known activators or inhibitors of the operon. The first gene, folC, encodes a bifunctional dihydrofolate synthase and folylpolyglutamate synthase protein. This catalyzes the conversion of 7,8-dihydrofolate fro glutamate and d7,8-dihydropteroate, as well as the formation of folylpolyglutamates. These are further used in cofactor biosynthesis by the cell. The second gene, dedD, encodes a cell division protein. It is non-essential for the cell, and may be used during cell constriction during division, making the process more efficient.